One subsystem of pputida_growth_product_cost (HamedRst/GEM-engine), a genome-scale metabolic model of Pseudomonas putida KT2440: 3 reactions and 5 genes.
The model file names no subsystems; reactions are grouped by the subsystem or pathway that their identifiers have in BiGG, VMH, KEGG or MetaCyc, so a group may be only a fragment of its pathway.

1. gluconate 2 dehydrogenase periplasm
   D-gluconate [periplasm] + ubiquinone-8 [cytosol] <-> 2-dehydro-D-gluconate [periplasm] + ubiquinol-8 [cytosol]
   Genes: PP_3382 and PP_3383 and PP_3384

2. dehydrogluconokinase, EC 2.7.1.13
   2-dehydro-D-gluconate + ATP(4-) + 2 hydron -> 6-phospho-2-dehydro-D-gluconic acid + ADP(3-)  (cytosol)
   Genes: kguK [PP_3378]
   Rhea 10788

3. phosphogluconate 2 dehydrogenase, EC 1.1.1.43
   6-phospho-2-dehydro-D-gluconic acid + NADPH(4-) <-> 6-phosphonatooxy-D-gluconate + 2 hydron + NADP(3-)  (cytosol)
   Genes: ptxD [PP_3376]
   Rhea 16817

Genes: kguK, PP_3382, PP_3383, PP_3384, ptxD

Subsystem: Glycolysis